Pathway: Biosynthesis of nucleotide sugars - Mycobacterium tuberculosis Beijing/NITR203
KEGG pathway mtj01250
Organism: Mycobacterium tuberculosis Beijing/NITR203 (Prokaryotes > Bacteria > Actinomycetota > Mycobacterium)
Derived from the reference map by orthology, which does not show that the pathway is active here.
Class: Pathway map

[UDP-MurNAc biosynthesis, Fru-6P => UDP-MurNAc (module M00995, complete in this genome)]
(1) D-Fructose 6-phosphate => D-Glucosamine 6-phosphate. L-Glutamine + D-Fructose 6-phosphate <=> L-Glutamate + D-Glucosamine 6-phosphate (R00768, EC 2.6.1.16). Catalysed by glutamine---fructose-6-phosphate transaminase (isomerizing): J112_18500.
(2) D-Glucosamine 6-phosphate => alpha-D-Glucosamine 1-phosphate. alpha-D-Glucosamine 1-phosphate <=> D-Glucosamine 6-phosphate (R02060, EC 5.4.2.10). Catalysed by phosphoglucosamine mutase: glmM (J112_18525).
(3) alpha-D-Glucosamine 1-phosphate => N-Acetyl-alpha-D-glucosamine 1-phosphate. Acetyl-CoA + alpha-D-Glucosamine 1-phosphate <=> CoA + N-Acetyl-alpha-D-glucosamine 1-phosphate (R05332, EC 2.3.1.157). Catalysed by bifunctional UDP-N-acetylglucosamine pyrophosphorylase / glucosamine-1-phosphate N-acetyltransferase: glmU (J112_05490).
(4) N-Acetyl-alpha-D-glucosamine 1-phosphate => UDP-N-acetyl-alpha-D-glucosamine. UTP + N-Acetyl-alpha-D-glucosamine 1-phosphate <=> Diphosphate + UDP-N-acetyl-alpha-D-glucosamine (R00416, EC 2.7.7.23). Catalysed by bifunctional UDP-N-acetylglucosamine pyrophosphorylase / glucosamine-1-phosphate N-acetyltransferase: glmU.
(5) UDP-N-acetyl-alpha-D-glucosamine => UDP-N-acetyl-3-(1-carboxyvinyl)-D-glucosamine. Phosphoenolpyruvate + UDP-N-acetyl-alpha-D-glucosamine <=> UDP-N-acetyl-3-(1-carboxyvinyl)-D-glucosamine + Orthophosphate (R00660, EC 2.5.1.7). Catalysed by UDP-N-acetylglucosamine 1-carboxyvinyltransferase: J112_07085.
(6) UDP-N-acetyl-3-(1-carboxyvinyl)-D-glucosamine => UDP-N-acetylmuramate. UDP-N-acetylmuramate + NAD+ <=> UDP-N-acetyl-3-(1-carboxyvinyl)-D-glucosamine + NADH + H+ (R03191, EC 1.3.1.98). Catalysed by UDP-N-acetylmuramate dehydrogenase: murB (J112_02565). Alternatively: UDP-N-acetylmuramate + NADP+ <=> UDP-N-acetyl-3-(1-carboxyvinyl)-D-glucosamine + NADPH + H+ (R03192, EC 1.3.1.98). Catalysed by UDP-N-acetylmuramate dehydrogenase: murB.

[UDP-Glc biosynthesis, Glc => UDP-Glc (module M00549, complete in this genome)]
(1) alpha-D-Glucose => alpha-D-Glucose 6-phosphate. ATP + alpha-D-Glucose <=> ADP + alpha-D-Glucose 6-phosphate (R01786, EC 2.7.1.2). Catalysed by glucokinase: J112_03485. Alternatively: Polyphosphate + alpha-D-Glucose <=> Polyphosphate + alpha-D-Glucose 6-phosphate (R02189, EC 2.7.1.63). Catalysed by polyphosphate glucokinase: J112_14480.
(2) alpha-D-Glucose 6-phosphate => D-Glucose 1-phosphate. D-Glucose 1-phosphate <=> alpha-D-Glucose 6-phosphate (R00959, EC 5.4.2.2). Catalysed by phosphoglucomutase: J112_16435.
(3) D-Glucose 1-phosphate => UDP-glucose. UTP + D-Glucose 1-phosphate <=> Diphosphate + UDP-glucose (R00289, EC 2.7.7.9). Catalysed by UTP--glucose-1-phosphate uridylyltransferase: J112_05360.

[dTDP-L-Rha biosynthesis, Glc-1P => dTDP-L-Rha (module M00793, complete in this genome)]
(1) D-Glucose 1-phosphate => dTDP-glucose. dTTP + D-Glucose 1-phosphate <=> Diphosphate + dTDP-glucose (R02328, EC 2.7.7.24). Catalysed by glucose-1-phosphate thymidylyltransferase: J112_01800.
(2) dTDP-glucose => dTDP-4-oxo-6-deoxy-D-glucose. dTDP-glucose <=> dTDP-4-oxo-6-deoxy-D-glucose + H2O (R06513, EC 4.2.1.46). Catalysed by dTDP-glucose 4,6-dehydratase: J112_18635, J112_20345.
(3) dTDP-4-oxo-6-deoxy-D-glucose <=> dTDP-4-dehydro-beta-L-rhamnose (R06514, EC 5.1.3.13). Catalysed by dTDP-4-dehydrorhamnose 3,5-epimerase: J112_18640.
(4) dTDP-4-dehydro-beta-L-rhamnose => dTDP-L-rhamnose. dTDP-L-rhamnose + NADP+ <=> dTDP-4-dehydro-beta-L-rhamnose + NADPH + H+ (R02777, EC 1.1.1.133). Catalysed by dTDP-4-dehydrorhamnose reductase: J112_17560.

[GDP-Man biosynthesis, Fru-6P => GDP-Man (module M01000, complete in this genome)]
(1) D-Fructose 6-phosphate <=> D-Mannose 6-phosphate. D-Mannose 6-phosphate <=> D-Fructose 6-phosphate (R00772, EC 5.3.1.8). Catalysed by mannose-6-phosphate isomerase: J112_17490.
(2) D-Mannose 6-phosphate <=> D-Mannose 1-phosphate (R01818, EC 5.4.2.8). Catalysed by phosphomannomutase: manB (J112_17500), J112_17770.
(3) D-Mannose 1-phosphate => GDP-mannose. GTP + D-Mannose 1-phosphate <=> Diphosphate + GDP-mannose (R00885, EC 2.7.7.13). Catalysed by mannose-1-phosphate guanylyltransferase: J112_17545.

[GDP-D-Rha biosynthesis, GDP-Man => GDP-D-Rha (module M01018, complete in this genome)]
(1) GDP-mannose => GDP-4-dehydro-6-deoxy-D-mannose. GDP-mannose <=> GDP-4-dehydro-6-deoxy-D-mannose + H2O (R00888, EC 4.2.1.47). Catalysed by GDPmannose 4,6-dehydratase: J112_08120.
(2) GDP-4-dehydro-6-deoxy-D-mannose => GDP-6-deoxy-D-mannose. GDP-6-deoxy-D-mannose + NAD+ <=> GDP-4-dehydro-6-deoxy-D-mannose + NADH + H+ (R03397, EC 1.1.1.281). Catalysed by GDP-4-dehydro-6-deoxy-D-mannose reductase: J112_00620. Alternatively: GDP-6-deoxy-D-mannose + NADP+ <=> GDP-4-dehydro-6-deoxy-D-mannose + NADPH + H+ (R03399, EC 1.1.1.281). Catalysed by GDP-4-dehydro-6-deoxy-D-mannose reductase: J112_00620.

[UDP-Gal biosynthesis, Gal => UDP-Gal (module M00554, complete in this genome)]
(1) alpha-D-Galactose => alpha-D-Galactose 1-phosphate. ATP + alpha-D-Galactose <=> ADP + alpha-D-Galactose 1-phosphate (R01092, EC 2.7.1.6). Catalysed by galactokinase: J112_03315.
(2) alpha-D-Galactose 1-phosphate => UDP-alpha-D-galactose. UDP-glucose + alpha-D-Galactose 1-phosphate <=> D-Glucose 1-phosphate + UDP-alpha-D-galactose (R00955, EC 2.7.7.12). Catalysed by UDPglucose--hexose-1-phosphate uridylyltransferase: J112_03305.

[UDP-Galf biosynthesis, UDP-Glc => UDP-Galf (module M01004, complete in this genome)]
(1) UDP-glucose <=> UDP-alpha-D-galactose (R00291, EC 5.1.3.2). Catalysed by UDP-glucose 4-epimerase: J112_02685, J112_18650, J112_19535.
(2) UDP-alpha-D-galactose <=> UDP-alpha-D-galactofuranose (R00505, EC 5.4.99.9). Catalysed by UDP-galactopyranose mutase: J112_20475.

[GDP-DDmanHep biosynthesis, sedoheptulose-7P => GDP-DDmanHep (module M01028, partly present)]
(1) Sedoheptulose 7-phosphate <=> D-glycero-alpha-D-manno-Heptose 7-phosphate (R09769, EC 5.3.1.28). Catalysed by D-sedoheptulose 7-phosphate isomerase: J112_00625.
(2) D-glycero-alpha-D-manno-Heptose 7-phosphate => D-glycero-alpha-D-manno-Heptose 1,7-bisphosphate. D-glycero-alpha-D-manno-Heptose 7-phosphate + ATP <=> D-glycero-alpha-D-manno-Heptose 1,7-bisphosphate + ADP (R09770, EC 2.7.1.168). Catalysed by D-glycero-alpha-D-manno-heptose-7-phosphate kinase: J112_00635.
(3) D-glycero-alpha-D-manno-Heptose 1,7-bisphosphate => D-glycero-alpha-D-manno-Heptose 1-phosphate. D-glycero-alpha-D-manno-Heptose 1,7-bisphosphate + H2O <=> D-glycero-alpha-D-manno-Heptose 1-phosphate + Orthophosphate (R09771, EC 3.1.3.83). Catalysed by D-glycero-D-manno-heptose 1,7-bisphosphate phosphatase: J112_00630.
(4) D-glycero-alpha-D-manno-Heptose 1-phosphate => GDP-D-glycero-alpha-D-manno-heptose. Reaction R09772. No gene is listed for this step.

[Further reactions]
- Sedoheptulose 7-phosphate <=> D-glycero-beta-D-manno-Heptose 7-phosphate (R05645, EC 5.3.1.28). Catalysed by D-sedoheptulose 7-phosphate isomerase: J112_00625.
- D-glycero-beta-D-manno-Heptose 1,7-bisphosphate => D-glycero-beta-D-manno-Heptose 1-phosphate. D-glycero-beta-D-manno-Heptose 1,7-bisphosphate + H2O <=> D-glycero-beta-D-manno-Heptose 1-phosphate + Orthophosphate (R05647, EC 3.1.3.82). Catalysed by D-glycero-D-manno-heptose 1,7-bisphosphate phosphatase: J112_00630.
- UDP-glucose => UDP-glucuronate. UDP-glucose + H2O + 2 NAD+ <=> UDP-glucuronate + 2 NADH + 2 H+ (R00286, EC 1.1.1.22). Catalysed by UDPglucose 6-dehydrogenase: J112_01745.
- GDP-4-dehydro-6-deoxy-D-mannose => GDP-L-fucose. GDP-L-fucose + NADP+ <=> GDP-4-dehydro-6-deoxy-D-mannose + NADPH + H+ (R05692, EC 1.1.1.271). Catalysed by GDP-L-fucose synthase: J112_08125.
- D-Glucose 1-phosphate => ADP-glucose. ATP + D-Glucose 1-phosphate <=> Diphosphate + ADP-glucose (R00948, EC 2.7.7.27). Catalysed by glucose-1-phosphate adenylyltransferase: glgC (J112_06540).
- dTDP-6-deoxy-beta-L-talose <=> dTDP-L-rhamnose (R10279, EC 5.1.3.25). Catalysed by dTDP-L-rhamnose 4-epimerase: J112_02870.
- alpha-D-Glucose 6-phosphate <=> D-Fructose 6-phosphate (R13199, EC 5.3.1.9). Catalysed by glucose-6-phosphate isomerase: pgi (J112_05095).
- UDP-L-arabinose <=> UDP-L-arabinofuranose (R09009, EC 5.4.99.9). Catalysed by UDP-galactopyranose mutase: J112_20475.

[Modules complete in this genome]
- UDP-Glc biosynthesis, Glc => UDP-Glc (M00549)
- UDP-Gal biosynthesis, Gal => UDP-Gal (M00554)
- dTDP-L-Rha biosynthesis, Glc-1P => dTDP-L-Rha (M00793)
- UDP-GlcNAc biosynthesis, prokaryotes, Fru-6P => UDP-GlcNAc (M00909)
- UDP-MurNAc biosynthesis, Fru-6P => UDP-MurNAc (M00995)
- GDP-L-Fuc biosynthesis, GDP-Man => GDP-L-Fuc (M01016)
- UDP-Galf biosynthesis, UDP-Glc => UDP-Galf (M01004)
- GDP-Man biosynthesis, Fru-6P => GDP-Man (M01000)
- GDP-D-Rha biosynthesis, GDP-Man => GDP-D-Rha (M01018)
